Model Exported from COBRA Toolbox (pkocabas80/iPichia2): Arabinose Metabolism
Organism: Komagataella phaffii GS115
4 reactions and 3 genes.

1. D-arabinose 1-dehydrogenase (NADP) (ARAB1D2), EC 1.1.1.117
   NADP+ + d-arabinose -> h+ + NADPH + d-arabinono-1,4-lactone  (cytosol)

2. D-arabinono-1,4-lactone oxidase (ARAB14LO), EC 1.1.3.37
   oxygen + d-arabinono-1,4-lactone <-> Hydrogen peroxide + d-erythro-ascorbate  (cytosol)

3. D-arabinose 1-dehydrogenase (NAD-dependent) (ARAB1D1), EC 1.1.1.116, 1.1.1.117
   nad+ + d-arabinose -> h+ + NADH + d-arabinono-1,4-lactone  (cytosol)
   Genes: PAS_chr2-1_0775

4. arabinose reductase (ARABR), EC 1.1.1.2, 1.1.1.21
   h+ + NADPH + l-arabinose -> NADP+ + l-arabinitol  (cytosol)
   Genes: PAS_chr2-1_0573 or PAS_chr3_0744

Genes: PAS_chr2-1_0775, PAS_chr2-1_0573, PAS_chr3_0744